1238993.3 (emmamglass/PATHGENN): Pentose and glucuronate interconversions
Organism: Mycoplasmoides pneumoniae M129-B7
4 reactions and 4 genes.
The model file names no subsystems; reactions are grouped by the subsystem or pathway that their identifiers have in BiGG, VMH, KEGG or MetaCyc, so a group may be only a fragment of its pathway.
Identifiers like mpn:MPN667 are KEGG genes, often of other species, which seem to stand in for this genome's matching genes.

reaction | equation | compartment | EC | gene rule | PMID
GALU | UTP + Glucose-1-phosphate <=> PPi + UDP-glucose | cytosol | 2.7.7.9 | mpn:MPN667 | -
L-ribulose-5-phosphate 4-epimerase | L-ribulose-5-phosphate <=> D-Xylulose5-phosphate | cytosol | 5.1.3.4 | mpn:MPN498 | -
3-dehydro-L-gulonate-6-phosphate carboxy-lyase | 3-keto-L-gulonate-6-phosphate + H+ => L-Xylulose 5-phosphate + CO2 | cytosol | 4.1.1.85 | mpm:MPNA4930 | -
Ribulose Phosphate 3 Epimerase | L-ribulose-5-phosphate <=> L-Xylulose 5-phosphate | cytosol | 5.-.-.-, 5.1.3.1, 5.1.3.22 | mpj:MPNE_0572 | -